One subsystem of 165 (SBRG/bigg_models), a genome-scale metabolic model of an organism or community that the file does not name: 8 reactions.

1. Cyanate transport via proton symport (periplasm)
   H+ [periplasm] + Cyanate [periplasm] => H+ [cytosol] + Cyanate [cytosol]

2. L-xylulose transport in via proton symport (periplasm)
   H+ [periplasm] + L-Xylulose [periplasm] => L-Xylulose [cytosol] + H+ [cytosol]

3. D-allose transport via ABC system (periplasm)
   ATP [cytosol] + D-Allose [periplasm] + H2O [cytosol] => H+ [cytosol] + D-Allose [cytosol] + ADP [cytosol] + Phosphate [cytosol]

4. Xanthosine transport via proton symport (periplasm)
   H+ [periplasm] + Xanthosine [periplasm] <=> Xanthosine [cytosol] + H+ [cytosol]

5. URIt2rpp
   Uridine [periplasm] + H+ [periplasm] <=> H+ [cytosol] + Uridine [cytosol]

6. S-methylmethionine permease (periplasm)
   H+ [periplasm] + S-Methyl-L-methionine [periplasm] => H+ [cytosol] + S-Methyl-L-methionine [cytosol]

7. CYTDt2rpp
   H+ [periplasm] + Cytidine [periplasm] <=> Cytidine [cytosol] + H+ [cytosol]

8. Cytosine transport in via proton symport (periplasm)
   Cytosine [periplasm] + H+ [periplasm] => Cytosine [cytosol] + H+ [cytosol]

Subsystem: Inner Membrane